glycogen biosynthesis III (from alpha-maltose 1-phosphate) in an organism or community that the file does not name
Subsystem of UTI89 (PaulineGHG/aucomana), a genome-scale metabolic model of an organism or community that the file does not name. It holds 4 reactions and 4 genes.

1. phosphoglucomutase (PHOSPHOGLUCMUT-RXN)
   α-D-glucopyranose 1-phosphate <=> D-glucopyranose 6-phosphate  (cytosol)
   Genes: UTI89_C0693

2. trehalose-6-phosphate synthase (RXN-761)
   ADP-α-D-glucose + D-glucopyranose 6-phosphate => α,α-trehalose 6-phosphate + ADP + H+  (cytosol)
   Genes: UTI89_C2097

3. trehalose phosphatase (TREHALOSEPHOSPHA-RXN)
   α,α-trehalose 6-phosphate + H2O => α,α-trehalose + phosphate  (cytosol)
   Genes: UTI89_C2098

4. 1,4-alpha-glucan branching enzyme (RXN-18777)
   a (1→4)-α-D-glucan => a GlgE-glycogen  (cytosol)
   Genes: UTI89_C3941

Genes: UTI89_C0693, UTI89_C3941, UTI89_C2097, UTI89_C2098